Cardiolipin Biosynthesis CL(20:3(11Z,14Z,17Z)/18:1(9Z)/20:5(5Z,8Z,11Z,14Z,17Z)/20:4(5Z,8Z,11Z,14Z)) (SMP0240841)

Organism: Homo sapiens
Category: Metabolite Pathway / Metabolic

Description
Cardiolipin (CL) is an important component of the inner mitochondrial membrane where it constitutes about 20% of the total lipid composition. It is essential for the optimal function of numerous enzymes that are involved in mitochondrial energy metabolism (Wikipedia). Cardiolipin biosynthesis occurs mainly in the mitochondria, but there also exists an alternative synthesis route for CDP-diacylglycerol that takes place in the endoplasmic reticulum. This second route may supplement this pathway. All membrane-localized enzymes are coloured dark green in the image. First, dihydroxyacetone phosphate (or glycerone phosphate) from glycolysis is used by the cytosolic enzyme glycerol-3-phosphate dehydrogenase [NAD(+)] to synthesize sn-glycerol 3-phosphate. Second, the mitochondrial outer membrane enzyme glycerol-3-phosphate acyltransferase esterifies an acyl-group to the sn-1 position of sn-glycerol 3-phosphate to form 1-acyl-sn-glycerol 3-phosphate (lysophosphatidic acid or LPA). Third, the enzyme 1-acyl-sn-glycerol-3-phosphate acyltransferase converts LPA into phosphatidic acid (PA or 1,2-diacyl-sn-glycerol 3-phosphate) by esterifying an acyl-group to the sn-2 position of the glycerol backbone. PA is then transferred to the inner mitochondrial membrane to continue cardiolipin synthesis. Fourth, magnesium-dependent phosphatidate cytidylyltransferase catalyzes the conversion of PA into CDP-diacylglycerol. Fifth, CDP-diacylglycerol--glycerol-3-phosphate 3-phosphatidyltransferase synthesizes phosphatidylglycerophosphate (PGP). Sixth, phosphatidylglycerophosphatase and protein-tyrosine phosphatase dephosphorylates PGP to form phosphatidylglycerol (PG). Last, cardiolipin synthase catalyzes the synthesis of cardiolipin by transferring a phosphatidyl group from a second CDP-diacylglycerol to PG. It requires a divalent metal cation cofactor.

Reactions among these elements
1. Dihydroxyacetone phosphate + NADH => Glycerol 3-phosphate + NAD; catalyst: Glycerol-3-phosphate dehydrogenase [NAD(+)], cytoplasmic (GPD1)

Proteins
Glycerol-3-phosphate dehydrogenase [NAD(+)], cytoplasmic (GPD1, P21695); 1-Acyl-sn-glycerol-3-phosphate acyltransferase epsilon (AGPAT5, Q9NUQ2); Phosphatidate cytidylyltransferase 2 (CDS2, O95674); CDP-diacylglycerol--glycerol-3-phosphate 3-phosphatidyltransferase, mitochondrial (PGS1, Q32NB8); Phosphatidylglycerophosphatase and protein-tyrosine phosphatase 1 (PTPMT1, Q8WUK0); Cardiolipin synthase (CRLS1, Q9UJA2); Glycerol-3-phosphate acyltransferase

Genes in the diagram
GPAM

Metabolites
Coenzyme A; Cytidine monophosphate; Cytidine triphosphate; Dihydroxyacetone phosphate; Eicosatrienoyl-CoA; Glycerol 3-phosphate; Hydrogen Ion; NAD; NADH; Oleoyl-CoA; PG(16:0/16:0); Phosphate; Pyrophosphate; Water

References
PMID 16678169, PMID 21173190, PMID 22409430, PMID 18238778, PMID 16460752, PMID 24549054, PMID 7772607, PMID 14702039, PMID 17974005